Phycisphaera-mikurensis (paromita98/RECONSTRUCTION-OF-GENOME-SCALE-METABOLIC-MODEL): adenine and adenosine salvage III
Organism: Phycisphaera mikurensis
18 reactions.

- Phosphate + Adenosine <=> Adenine + Ribose 1-phosphate in the cytosol. Adenosine:phosphate alpha-D-ribosyltransferase (EC 2.4.2.1), no gene assigned.
- Adenine + PRPP => H+ + AMP + PPi in the cytosol. AMP:diphosphate phospho-D-ribosyltransferase (EC 2.4.2.8), no gene assigned.
- Phosphate + Deoxyadenosine <=> Adenine + deoxyribose-1-phosphate in the cytosol. Deoxyadenosine:orthophosphate ribosyltransferase (EC 2.4.2.1), no gene assigned.
- Phosphate + Deoxyguanosine <=> Guanine + deoxyribose-1-phosphate in the cytosol. Deoxyguanosine:orthophosphate ribosyltransferase (EC 2.4.2.1), no gene assigned.
- PRPP + Guanine => H+ + PPi + GMP in the cytosol. GMP:diphosphate 5-phospho-alpha-D-ribosyltransferase (EC 2.4.2.8), no gene assigned.
- Phosphate + Guanosine <=> Ribose 1-phosphate + Guanine in the cytosol. guanosine:phosphate alpha-D-ribosyltransferase (EC 2.4.2.1), no gene assigned.
- Phosphate + Inosine <=> Ribose 1-phosphate + HYXN in the cytosol. inosine:phosphate alpha-D-ribosyltransferase (EC 2.4.2.1), no gene assigned.
- PRPP + HYXN => H+ + PPi + IMP in the cytosol. IMP:diphosphate phospho-D-ribosyltransferase (EC 2.4.2.8), no gene assigned.
- Phosphate + Deoxyinosine <=> HYXN + deoxyribose-1-phosphate in the cytosol. Deoxyinosine:orthophosphate ribosyltransferase (EC 2.4.2.1), no gene assigned.
- Phosphate + Deoxyuridine <=> Uracil + deoxyribose-1-phosphate in the cytosol. deoxyuridine:orthophosphate 2-deoxy-D-ribosyltransferase (EC 2.4.2.1), no gene assigned.
- Phosphate + Nebularine <=> Ribose 1-phosphate + Purine in the cytosol. purine-nucleoside:phosphate ribosyltransferase (EC 2.4.2.1), no gene assigned.
- Phosphate + N-Ribosylnicotinamide => H+ + Ribose 1-phosphate + Nicotinamide in the cytosol. N-Ribosylnicotinamide:orthophosphate ribosyltransferase (EC 2.4.2.1), no gene assigned.
- Phosphate + Nicotinate D-ribonucleoside => H+ + Ribose 1-phosphate + Niacin in the cytosol. Nicotinate D-ribonucleoside:orthophosphate ribosyltransferase (EC 2.4.2.1), no gene assigned.
- Phosphate + Xanthosine => Ribose 1-phosphate + XAN in the cytosol. Xanthosine:orthophosphate ribosyltransferase (EC 2.4.2.1), no gene assigned.
- PRPP + XAN => H+ + PPi + XMP in the cytosol. XMP:pyrophosphate phosphoribosyltransferase (EC 2.4.2.8), no gene assigned.
- PRPP + Mercaptopurine <=> PPi + 6-Thioinosine 5'-monophosphate in the cytosol. 6-thioinosine 5'-monophosphate:diphosphate phospho-D-ribosyltransferase (EC 2.4.2.8), no gene assigned.
- PRPP + 6-Methylmercaptopurine => PPi + 6-Methylthioinosine-5'-monophosphate in the cytosol. 6-methylthiopurine 5'-monophosphate ribonucleotide:diphosphate phospho-D-ribosyltransferase (EC 2.4.2.8), no gene assigned.
- PRPP + Thioguanine <=> PPi + 6-Thioguanosine monophosphate in the cytosol. 6-thioguanosine monophosphate:diphosphate phospho-D-ribosyltransferase (EC 2.4.2.8), no gene assigned.